Tyrosine metabolism in Roseburia sp. CAG:471 (metagenomic species pangenome msp_0733)
Subsystem of Gut microbiome atlas model msp_0733, a genome-scale metabolic model of Roseburia sp. CAG:471 (metagenomic species pangenome msp_0733). It holds 3 reactions.
The model file names no subsystems; reactions are grouped by the subsystem or pathway that their identifiers have in BiGG, VMH, KEGG or MetaCyc, so a group may be only a fragment of its pathway.

- H2O + 3-Fumarylpyruvate → Pyruvate + H+ + Fumarate in the cytosol. 3-Fumarylpyruvate acylhydrolase (EC 3.7.1.5), no gene assigned.
- ATP + CoA + H+ + 4-Hydroxyphenylacetate → PPi + AMP + 4-Hydroxyphenylacetyl-CoA in the cytosol. 4-Hydroxyphenylacetate:CoA ligase (AMP-forming) (EC 6.2.1.30, 6.2.1.-), no gene assigned.
- NADH + H+ + 3,4-Dihydroxymandelaldehyde → NAD + 3,4-Dihydroxyphenylethyleneglycol in the cytosol. 3,4-Dihydroxyphenylethyleneglycol:NAD+ oxidoreductase (EC 1.1.1.1), no gene assigned.